Transport in Komagataella phaffii GS115 (part 7 of 29)
Subsystem of modelPP_SOD (edkerk/pcSecYeastSpecies), a genome-scale metabolic model of Komagataella phaffii GS115. It holds 6211 reactions and 186 genes.
The model file names no subsystems; reactions are grouped by the subsystem or pathway that their identifiers have in BiGG, VMH, KEGG or MetaCyc, so a group may be only a fragment of its pathway.

1529. PAS_chr1-1_0420_export sp to cytosol
   PAS_chr1-1_0420_sp [endoplasmic reticulum] → PAS_chr1-1_0420_sp [cytoplasm]

1530. PAS chr1-1 0420 M9 ERADM sec Sbh1p Sss1p Ssh1p Cdc48p Ubx2p Ufd1p Npl4p complex
   8 Ubiquitin_for_Transfer [cytoplasm] + PAS_chr1-1_0420_M9_misf_G5 [endoplasmic reticulum] → 8 Ubiquitin [cytoplasm] + PAS_chr1-1_0420_M9_misf_G6 [cytoplasm]

1531. PAS chr1-1 0420 M9 ERAD sec Dsk2p Rad23p Png1p Uba1p complex
   PAS_chr1-1_0420_M9_misf_G6 [cytoplasm] → 2 N-Acetyl-D-glucosamine 1-phosphate [cytoplasm] + 7 D-Mannose [endoplasmic reticulum] + PAS_chr1-1_0420_misfolding [cytoplasm]

1532. PAS_chr1-1_0420_M8_COPII_common_ERGLA_Sec12p_Sar1p_Sec23p_Sec24p_Erv29p COPII formation
   PAS_chr1-1_0420_M8_COP_coated [endoplasmic reticulum] → PAS_chr1-1_0420_M8_COP_coated [cytoplasm]

1533. PAS_chr1-1_0420_M8_COPII_common_ERGLA_Ypt1p_Uso1p_bug1p_Bet3p_Bet5p_Trs20p_Trs23p_Trs31p_Trs33p COPII fusion
   H2O [cytoplasm] + GTP [cytoplasm] + PAS_chr1-1_0420_M8_COP_coated [cytoplasm] → H+ [cytoplasm] + Phosphate [cytoplasm] + GDP [cytoplasm] + PAS_chr1-1_0420_M8 [Golgi]

1534. PAS chr1-1 0420 M8 GNG G4 mature GLER COPI formation Arf1p Gea2p Rer1p Erd2p Cop1p Sec26p Sec27p Sec21p Ret2p Sec28p Ret3p
   2 H2O [cytoplasm] + 2 GTP [cytoplasm] + PAS_chr1-1_0420_M8_GNG_G4_mature [Golgi] → 2 H+ [cytoplasm] + 2 Phosphate [cytoplasm] + 2 GDP [cytoplasm] + PAS_chr1-1_0420_M8_GNG_G4_mature_COPI_G1 [cytoplasm]

1535. PAS chr1-1 0420 M8 GNG G4 mature GLER COPI uncoating and fission Rer1p Ret2p Cop1p Sec27p Sec21p Bet1p
   PAS_chr1-1_0420_M8_GNG_G4_mature_COPI_G1 [cytoplasm] → PAS_chr1-1_0420_mature [endoplasmic reticulum]

1536. PAS_chr1-1_0420_M8_GNG_G4_mature_GLER3_final demand
   PAS_chr1-1_0420_mature [endoplasmic reticulum] → PAS_chr1-1_0420_folding [endoplasmic reticulum membrane]

1537. PSERSm_PP_no_1_fwd_complex_formation
   PAS_chr1-1_0420_folding [endoplasmic reticulum membrane] → PSERSm_PP_no_1_fwd_complex [cytoplasm]

1538. PSERS_PP_no_1_fwd_complex_formation
   PAS_chr1-1_0420_folding [endoplasmic reticulum membrane] → PSERS_PP_no_1_fwd_complex [cytoplasm]

1539. PAS_chr1-1_0428_Post_translation_PSTA_sec_BIP_NEFS_complex
   27 H2O [cytoplasm] + 27 ATP [cytoplasm] + PAS_chr1-1_0428_translocate_3 [cytoplasm] → 27 H+ [cytoplasm] + 27 Phosphate [cytoplasm] + 27 ADP [cytoplasm] + PAS_chr1-1_0428 [endoplasmic reticulum]

1540. PAS_chr1-1_0428_Signal peptidase
   H2O [cytoplasm] + PAS_chr1-1_0428_translocate_3 [cytoplasm] → PAS_chr1-1_0428 [endoplasmic reticulum] + PAS_chr1-1_0428_sp [endoplasmic reticulum]

1541. PAS_chr1-1_0428_export sp to cytosol
   PAS_chr1-1_0428_sp [endoplasmic reticulum] → PAS_chr1-1_0428_sp [cytoplasm]

1542. PAS_chr1-1_0428_M9_Survaliancecplx formation of misfoled protein_Yos9p_Hrd1p_Hrd3p
   8 Ubiquitin_for_Transfer [cytoplasm] + PAS_chr1-1_0428_M9_misf_G5 [endoplasmic reticulum] → 8 Ubiquitin [cytoplasm] + PAS_chr1-1_0428_M9_misf_G6 [cytoplasm]

1543. PAS chr1-1 0428 M9 ERAD sec Dsk2p Rad23p Png1p Uba1p complex
   PAS_chr1-1_0428_M9_misf_G6 [cytoplasm] → 4 N-Acetyl-D-glucosamine 1-phosphate [cytoplasm] + 14 D-Mannose [endoplasmic reticulum] + PAS_chr1-1_0428_misfolding [cytoplasm]

1544. PAS_chr1-1_0428_M8_COPII_common_ERGLA_Sec12p_Sar1p_Sec23p_Sec24p_Erv29p COPII formation
   PAS_chr1-1_0428_M8_COP_coated [endoplasmic reticulum] → PAS_chr1-1_0428_M8_COP_coated [cytoplasm]

1545. PAS_chr1-1_0428_M8_COPII_common_ERGLA_Ypt1p_Uso1p_bug1p_Bet3p_Bet5p_Trs20p_Trs23p_Trs31p_Trs33p COPII fusion
   H2O [cytoplasm] + GTP [cytoplasm] + PAS_chr1-1_0428_M8_COP_coated [cytoplasm] → H+ [cytoplasm] + Phosphate [cytoplasm] + GDP [cytoplasm] + PAS_chr1-1_0428_M8 [Golgi]

1546. PAS chr1-1 0428 M8 GNG G4 mature LDSV Arf1p Sec3p Sec5p Sec6p Sec8p Sec10p Sec15p Exo70p Exo84p Sec4p Chc1p Clc1p
   H2O [cytoplasm] + GTP [cytoplasm] + PAS_chr1-1_0428_M8_GNG_G4_mature [Golgi] → H+ [cytoplasm] + Phosphate [cytoplasm] + GDP [cytoplasm] + PAS_chr1-1_0428_folding [cell envelope]

1547. NTP1_no_9_fwd_complex_formation
   PAS_chr1-1_0428_folding [cell envelope] → NTP1_no_9_fwd_complex [cytoplasm]

1548. Importing PAS_chr1-1_0432 into m
   PAS_chr1-1_0432_peptide [cytoplasm] → PAS_chr1-1_0432_peptide [mitochondrion]

1549. export PAS_chr1-1_0432 subunit from m
   PAS_chr1-1_0432_subunit [mitochondrion] → PAS_chr1-1_0432_subunit [cytoplasm]

1550. export PAS_chr1-1_0432 subunit from m
   PAS_chr1-1_0432_subunit [mitochondrion] → PAS_chr1-1_0432_subunit [cytoplasm]

1551. PAS_chr1-1_0447_Post_translation_PSTA_sec_BIP_NEFS_complex
   9 H2O [cytoplasm] + 9 ATP [cytoplasm] + PAS_chr1-1_0447_translocate_3 [cytoplasm] → 9 H+ [cytoplasm] + 9 Phosphate [cytoplasm] + 9 ADP [cytoplasm] + PAS_chr1-1_0447 [endoplasmic reticulum]

1552. PAS_chr1-1_0447_Signal peptidase
   H2O [cytoplasm] + PAS_chr1-1_0447_translocate_3 [cytoplasm] → PAS_chr1-1_0447 [endoplasmic reticulum] + PAS_chr1-1_0447_sp [endoplasmic reticulum]

1553. PAS_chr1-1_0447_export sp to cytosol
   PAS_chr1-1_0447_sp [endoplasmic reticulum] → PAS_chr1-1_0447_sp [cytoplasm]

1554. PAS_chr1-1_0447_DSB_OG_M1_M9_Survaliancecplx formation of misfoled protein_Yos9p_Hrd1p_Hrd3p
   8 Ubiquitin_for_Transfer [cytoplasm] + PAS_chr1-1_0447_DSB_OG_M1_M9_misf_G5 [endoplasmic reticulum] → 8 Ubiquitin [cytoplasm] + PAS_chr1-1_0447_DSB_OG_M1_M9_misf_G6 [cytoplasm]

1555. PAS chr1-1 0447 DSB OG M1 M9 ERAD sec Dsk2p Rad23p Png1p Uba1p complex
   PAS_chr1-1_0447_DSB_OG_M1_M9_misf_G6 [cytoplasm] → 2 N-Acetyl-D-glucosamine 1-phosphate [cytoplasm] + 9 D-Mannose [endoplasmic reticulum] + PAS_chr1-1_0447_misfolding [cytoplasm]

1556. PAS_chr1-1_0447_DSB_OG_M1_M8_COPII_common_ERGLA_Sec12p_Sar1p_Sec23p_Sec24p_Erv29p COPII formation
   PAS_chr1-1_0447_DSB_OG_M1_M8_COP_coated [endoplasmic reticulum] → PAS_chr1-1_0447_DSB_OG_M1_M8_COP_coated [cytoplasm]

1557. PAS_chr1-1_0447_DSB_OG_M1_M8_COPII_common_ERGLA_Ypt1p_Uso1p_Bet3p_Bet5p_Trs20p_Trs23p_Trs31p_Trs33p COPII fusion
   H2O [cytoplasm] + GTP [cytoplasm] + PAS_chr1-1_0447_DSB_OG_M1_M8_COP_coated [cytoplasm] → H+ [cytoplasm] + Phosphate [cytoplasm] + GDP [cytoplasm] + PAS_chr1-1_0447_DSB_OG_M1_M8 [Golgi]

1558. PAS chr1-1 0447 DSB OG M1 M8 GNG G4 GOG G1 mature transportFromGolgiToOthercompartment
   PAS_chr1-1_0447_DSB_OG_M1_M8_GNG_G4_GOG_G1_mature [Golgi] → PAS_chr1-1_0447_folding [cytoplasm]

1559. PAS_chr1-1_0459_Post_translation_PSTA_sec_BIP_NEFS_complex
   7 H2O [cytoplasm] + 7 ATP [cytoplasm] + PAS_chr1-1_0459_translocate_3 [cytoplasm] → 7 H+ [cytoplasm] + 7 Phosphate [cytoplasm] + 7 ADP [cytoplasm] + PAS_chr1-1_0459 [endoplasmic reticulum]

1560. PAS_chr1-1_0459_Signal peptidase
   H2O [cytoplasm] + PAS_chr1-1_0459_translocate_3 [cytoplasm] → PAS_chr1-1_0459 [endoplasmic reticulum] + PAS_chr1-1_0459_sp [endoplasmic reticulum]

1561. PAS_chr1-1_0459_export sp to cytosol
   PAS_chr1-1_0459_sp [endoplasmic reticulum] → PAS_chr1-1_0459_sp [cytoplasm]

1562. PAS chr1-1 0459 GPI G6 ERADM sec Sbh1p Sss1p Ssh1p Cdc48p Ubx2p Ufd1p Npl4p complex
   8 Ubiquitin_for_Transfer [cytoplasm] + PAS_chr1-1_0459_GPI_G6_misf_G5 [endoplasmic reticulum] → 8 Ubiquitin [cytoplasm] + PAS_chr1-1_0459_GPI_G6_misf_G6 [cytoplasm]

1563. PAS_chr1-1_0459_GPI_G6_COPII_GPI_ERGLB_Sec13p_Sec31p_Sec16p_Sed4p_Sec5p_Sec17p COPII formation
   PAS_chr1-1_0459_GPI_G6_GPI_G1_COP [endoplasmic reticulum] → PAS_chr1-1_0459_GPI_G6_GPI_G2_COP [cytoplasm]

1564. PAS_chr1-1_0459_GPI_G6_COPII_GPI_ERGLB_Ypt1p_Uso1p_Bet3p_Bet5p_Trs20p_Trs23p_Trs31p_Trs33p_complex COPII fusion
   H2O [cytoplasm] + GTP [cytoplasm] + PAS_chr1-1_0459_GPI_G6_GPI_G2_COP [cytoplasm] → H+ [cytoplasm] + Phosphate [cytoplasm] + GDP [cytoplasm] + PAS_chr1-1_0459_GPI_G6 [Golgi]

1565. PAS chr1-1 0459 GPI G6 mature GLER COPI formation Arf1p Gea2p Rer1p Erd2p Cop1p Sec26p Sec27p Sec21p Ret2p Sec28p Ret3p
   2 H2O [cytoplasm] + 2 GTP [cytoplasm] + PAS_chr1-1_0459_GPI_G6_mature [Golgi] → 2 H+ [cytoplasm] + 2 Phosphate [cytoplasm] + 2 GDP [cytoplasm] + PAS_chr1-1_0459_GPI_G6_mature_COPI_G1 [cytoplasm]

1566. PAS chr1-1 0459 GPI G6 mature GLER COPI uncoating and fission Rer1p Ret2p Cop1p Sec27p Sec21p Bet1p
   PAS_chr1-1_0459_GPI_G6_mature_COPI_G1 [cytoplasm] → PAS_chr1-1_0459_mature [endoplasmic reticulum]

1567. Importing PAS_chr1-1_0475 into m
   PAS_chr1-1_0475_peptide [cytoplasm] → PAS_chr1-1_0475_peptide [mitochondrion]

1568. export PAS_chr1-1_0475 subunit from m
   PAS_chr1-1_0475_subunit [mitochondrion] → PAS_chr1-1_0475_subunit [cytoplasm]

1569. export PAS_chr1-1_0475 subunit from m
   PAS_chr1-1_0475_subunit [mitochondrion] → PAS_chr1-1_0475_subunit [cytoplasm]

1570. Importing PAS_chr1-1_0484 into m
   PAS_chr1-1_0484_peptide [cytoplasm] → PAS_chr1-1_0484_peptide [mitochondrion]

1571. export PAS_chr1-1_0484 subunit from m
   PAS_chr1-1_0484_subunit [mitochondrion] → PAS_chr1-1_0484_subunit [cytoplasm]

1572. export PAS_chr1-1_0484 subunit from m
   PAS_chr1-1_0484_subunit [mitochondrion] → PAS_chr1-1_0484_subunit [cytoplasm]

1573. PAS_chr1-1_0498_Post_translation_PSTA_sec_BIP_NEFS_complex
   7 H2O [cytoplasm] + 7 ATP [cytoplasm] + PAS_chr1-1_0498_translocate_3 [cytoplasm] → 7 H+ [cytoplasm] + 7 Phosphate [cytoplasm] + 7 ADP [cytoplasm] + PAS_chr1-1_0498 [endoplasmic reticulum]

1574. PAS_chr1-1_0498_Signal peptidase
   H2O [cytoplasm] + PAS_chr1-1_0498_translocate_3 [cytoplasm] → PAS_chr1-1_0498 [endoplasmic reticulum] + PAS_chr1-1_0498_sp [endoplasmic reticulum]

1575. PAS_chr1-1_0498_export sp to cytosol
   PAS_chr1-1_0498_sp [endoplasmic reticulum] → PAS_chr1-1_0498_sp [cytoplasm]

1576. PAS chr1-1 0498 OG M1 ERADM sec Sbh1p Sss1p Ssh1p Cdc48p Ubx2p Ufd1p Npl4p complex
   8 Ubiquitin_for_Transfer [cytoplasm] + PAS_chr1-1_0498_OG_M1_misf_G5 [endoplasmic reticulum] → 8 Ubiquitin [cytoplasm] + PAS_chr1-1_0498_OG_M1_misf_G6 [cytoplasm]

1577. PAS chr1-1 0498 OG M1 ERAD sec Dsk2p Rad23p Png1p Uba1p complex
   PAS_chr1-1_0498_OG_M1_misf_G6 [cytoplasm] → D-Mannose [endoplasmic reticulum] + PAS_chr1-1_0498_misfolding [cytoplasm]

1578. PAS_chr1-1_0498_OG_M1_COPII_common_ERGLA_Sec12p_Sar1p_Sec23p_Sec24p_Erv29p COPII formation
   PAS_chr1-1_0498_OG_M1_COP_coated [endoplasmic reticulum] → PAS_chr1-1_0498_OG_M1_COP_coated [cytoplasm]

1579. PAS_chr1-1_0498_OG_M1_COPII_common_ERGLA_Ypt1p_Uso1p_bug1p_Bet3p_Bet5p_Trs20p_Trs23p_Trs31p_Trs33p COPII fusion
   H2O [cytoplasm] + GTP [cytoplasm] + PAS_chr1-1_0498_OG_M1_COP_coated [cytoplasm] → H+ [cytoplasm] + Phosphate [cytoplasm] + GDP [cytoplasm] + PAS_chr1-1_0498_OG_M1 [Golgi]

1580. PAS chr1-1 0498 OG M1 GOG G1 mature GLER COPI formation Arf1p Gea2p Rer1p Erd2p Cop1p Sec26p Sec27p Sec21p Ret2p Sec28p Ret3p
   2 H2O [cytoplasm] + 2 GTP [cytoplasm] + PAS_chr1-1_0498_OG_M1_GOG_G1_mature [Golgi] → 2 H+ [cytoplasm] + 2 Phosphate [cytoplasm] + 2 GDP [cytoplasm] + PAS_chr1-1_0498_OG_M1_GOG_G1_mature_COPI_G1 [cytoplasm]

1581. PAS chr1-1 0498 OG M1 GOG G1 mature GLER COPI uncoating and fission Rer1p Ret2p Cop1p Sec27p Sec21p Bet1p
   PAS_chr1-1_0498_OG_M1_GOG_G1_mature_COPI_G1 [cytoplasm] → PAS_chr1-1_0498_mature [endoplasmic reticulum]

1582. PAS_chr1-1_0498_OG_M1_GOG_G1_mature_GLER3_final demand
   PAS_chr1-1_0498_mature [endoplasmic reticulum] → PAS_chr1-1_0498_folding [endoplasmic reticulum membrane]

1583. DEDOLPP_no_2_fwd_complex_formation
   PAS_chr1-1_0498_folding [endoplasmic reticulum membrane] → DEDOLPP_no_2_fwd_complex [cytoplasm]

1584. LPP_PP_no_1_fwd_complex_formation
   PAS_chr1-1_0498_folding [endoplasmic reticulum membrane] → LPP_PP_no_1_fwd_complex [cytoplasm]

1585. DAGPYP_PP_no_1_fwd_complex_formation
   PAS_chr1-1_0498_folding [endoplasmic reticulum membrane] → DAGPYP_PP_no_1_fwd_complex [cytoplasm]

1586. Importing PAS_chr1-3_0024 into m
   PAS_chr1-3_0024_peptide [cytoplasm] → PAS_chr1-3_0024_peptide [mitochondrion]

1587. export PAS_chr1-3_0024 subunit from m
   PAS_chr1-3_0024_subunit [mitochondrion] → PAS_chr1-3_0024_subunit [cytoplasm]

1588. export PAS_chr1-3_0024 subunit from m
   PAS_chr1-3_0024_subunit [mitochondrion] → PAS_chr1-3_0024_subunit [cytoplasm]

1589. Importing PAS_chr1-3_0052 into m
   PAS_chr1-3_0052_peptide [cytoplasm] → PAS_chr1-3_0052_peptide [mitochondrion]

1590. export PAS_chr1-3_0052 subunit from m
   PAS_chr1-3_0052_subunit [mitochondrion] → PAS_chr1-3_0052_subunit [cytoplasm]

1591. export PAS_chr1-3_0052 subunit from m
   PAS_chr1-3_0052_subunit [mitochondrion] → PAS_chr1-3_0052_subunit [cytoplasm]

1592. PAS_chr1-3_0066_Post_translation_PSTA_sec_BIP_NEFS_complex
   21 H2O [cytoplasm] + 21 ATP [cytoplasm] + PAS_chr1-3_0066_translocate_3 [cytoplasm] → 21 H+ [cytoplasm] + 21 Phosphate [cytoplasm] + 21 ADP [cytoplasm] + PAS_chr1-3_0066 [endoplasmic reticulum]

1593. PAS_chr1-3_0066_Signal peptidase
   H2O [cytoplasm] + PAS_chr1-3_0066_translocate_3 [cytoplasm] → PAS_chr1-3_0066 [endoplasmic reticulum] + PAS_chr1-3_0066_sp [endoplasmic reticulum]

1594. PAS_chr1-3_0066_export sp to cytosol
   PAS_chr1-3_0066_sp [endoplasmic reticulum] → PAS_chr1-3_0066_sp [cytoplasm]

1595. PAS chr1-3 0066 M9 ERADM sec Sbh1p Sss1p Ssh1p Cdc48p Ubx2p Ufd1p Npl4p complex
   8 Ubiquitin_for_Transfer [cytoplasm] + PAS_chr1-3_0066_M9_misf_G5 [endoplasmic reticulum] → 8 Ubiquitin [cytoplasm] + PAS_chr1-3_0066_M9_misf_G6 [cytoplasm]

1596. PAS chr1-3 0066 M9 ERAD sec Dsk2p Rad23p Png1p Uba1p complex
   PAS_chr1-3_0066_M9_misf_G6 [cytoplasm] → 4 N-Acetyl-D-glucosamine 1-phosphate [cytoplasm] + 14 D-Mannose [endoplasmic reticulum] + PAS_chr1-3_0066_misfolding [cytoplasm]

1597. PAS_chr1-3_0066_M8_COPII_common_ERGLA_Sec12p_Sar1p_Sec23p_Sec24p_Erv29p COPII formation
   PAS_chr1-3_0066_M8_COP_coated [endoplasmic reticulum] → PAS_chr1-3_0066_M8_COP_coated [cytoplasm]

1598. PAS_chr1-3_0066_M8_COPII_common_ERGLA_Ypt1p_Uso1p_bug1p_Bet3p_Bet5p_Trs20p_Trs23p_Trs31p_Trs33p COPII fusion
   H2O [cytoplasm] + GTP [cytoplasm] + PAS_chr1-3_0066_M8_COP_coated [cytoplasm] → H+ [cytoplasm] + Phosphate [cytoplasm] + GDP [cytoplasm] + PAS_chr1-3_0066_M8 [Golgi]

1599. PAS chr1-3 0066 M8 GNG G4 mature GLER COPI formation Arf1p Gea2p Rer1p Erd2p Cop1p Sec26p Sec27p Sec21p Ret2p Sec28p Ret3p
   2 H2O [cytoplasm] + 2 GTP [cytoplasm] + PAS_chr1-3_0066_M8_GNG_G4_mature [Golgi] → 2 H+ [cytoplasm] + 2 Phosphate [cytoplasm] + 2 GDP [cytoplasm] + PAS_chr1-3_0066_M8_GNG_G4_mature_COPI_G1 [cytoplasm]

1600. PAS chr1-3 0066 M8 GNG G4 mature GLER COPI uncoating and fission Rer1p Ret2p Cop1p Sec27p Sec21p Bet1p
   PAS_chr1-3_0066_M8_GNG_G4_mature_COPI_G1 [cytoplasm] → PAS_chr1-3_0066_mature [endoplasmic reticulum]

1601. PAS_chr1-3_0066_M8_GNG_G4_mature_GLER3_final demand
   PAS_chr1-3_0066_mature [endoplasmic reticulum] → PAS_chr1-3_0066_folding [endoplasmic reticulum membrane]

1602. Importing PAS_chr1-3_0070 into m
   PAS_chr1-3_0070_peptide [cytoplasm] → PAS_chr1-3_0070_peptide [mitochondrion]

1603. export PAS_chr1-3_0070 subunit from m
   PAS_chr1-3_0070_subunit [mitochondrion] → PAS_chr1-3_0070_subunit [cytoplasm]

1604. export PAS_chr1-3_0070 subunit from m
   PAS_chr1-3_0070_subunit [mitochondrion] → PAS_chr1-3_0070_subunit [cytoplasm]

1605. PAS_chr1-3_0081_Post_translation_PSTA_sec_BIP_NEFS_complex
   17 H2O [cytoplasm] + 17 ATP [cytoplasm] + PAS_chr1-3_0081_translocate_3 [cytoplasm] → 17 H+ [cytoplasm] + 17 Phosphate [cytoplasm] + 17 ADP [cytoplasm] + PAS_chr1-3_0081 [endoplasmic reticulum]

1606. PAS_chr1-3_0081_Signal peptidase
   H2O [cytoplasm] + PAS_chr1-3_0081_translocate_3 [cytoplasm] → PAS_chr1-3_0081 [endoplasmic reticulum] + PAS_chr1-3_0081_sp [endoplasmic reticulum]

1607. PAS_chr1-3_0081_export sp to cytosol
   PAS_chr1-3_0081_sp [endoplasmic reticulum] → PAS_chr1-3_0081_sp [cytoplasm]

1608. PAS_chr1-3_0081_ERADM_sec_Sbh1p_Sss1p_Ssh1p_Cdc48p_Ubx2p_Ufd1p_Npl4p_complex
   8 Ubiquitin_for_Transfer [cytoplasm] + PAS_chr1-3_0081_misf_G5 [endoplasmic reticulum] → 8 Ubiquitin [cytoplasm] + PAS_chr1-3_0081_misf_G6 [cytoplasm]

1609. PAS_chr1-3_0081_COPII_common_ERGLA_Sec12p_Sar1p_Sec23p_Sec24p_Erv29p COPII formation
   PAS_chr1-3_0081_COP_coated [endoplasmic reticulum] → PAS_chr1-3_0081_COP_coated [cytoplasm]

1610. PAS_chr1-3_0081_COPII_common_ERGLA_Ypt1p_Uso1p_bug1p_Bet3p_Bet5p_Trs20p_Trs23p_Trs31p_Trs33p COPII fusion
   H2O [cytoplasm] + GTP [cytoplasm] + PAS_chr1-3_0081_COP_coated [cytoplasm] → H+ [cytoplasm] + Phosphate [cytoplasm] + GDP [cytoplasm] + PAS_chr1-3_0081 [Golgi]

1611. PAS chr1-3 0081 mature GLER COPI formation Arf1p Gea2p Rer1p Erd2p Cop1p Sec26p Sec27p Sec21p Ret2p Sec28p Ret3p
   2 H2O [cytoplasm] + 2 GTP [cytoplasm] + PAS_chr1-3_0081_mature [Golgi] → 2 H+ [cytoplasm] + 2 Phosphate [cytoplasm] + 2 GDP [cytoplasm] + PAS_chr1-3_0081_mature_COPI_G1 [cytoplasm]

1612. PAS chr1-3 0081 mature GLER COPI uncoating and fission Rer1p Ret2p Cop1p Sec27p Sec21p Bet1p
   PAS_chr1-3_0081_mature_COPI_G1 [cytoplasm] → PAS_chr1-3_0081_mature [endoplasmic reticulum]

1613. PAS_chr1-3_0081_mature_GLER3_final demand
   PAS_chr1-3_0081_mature [endoplasmic reticulum] → PAS_chr1-3_0081_folding [endoplasmic reticulum membrane]

1614. GAT2_PP_no_1_fwd_complex_formation
   PAS_chr1-3_0081_folding [endoplasmic reticulum membrane] → GAT2_PP_no_1_fwd_complex [cytoplasm]

1615. GAT1_PP_no_1_fwd_complex_formation
   PAS_chr1-3_0081_folding [endoplasmic reticulum membrane] → GAT1_PP_no_1_fwd_complex [cytoplasm]

1616. Importing PAS_chr1-3_0083 into n
   PAS_chr1-3_0083_peptide [cytoplasm] → PAS_chr1-3_0083_peptide [nucleus]

1617. export PAS_chr1-3_0083 subunit from n
   PAS_chr1-3_0083_subunit [nucleus] → PAS_chr1-3_0083_subunit [cytoplasm]

1618. export PAS_chr1-3_0083 subunit from n
   PAS_chr1-3_0083_subunit [nucleus] → PAS_chr1-3_0083_subunit [cytoplasm]

1619. Importing PAS_chr1-3_0094 into m
   PAS_chr1-3_0094_peptide [cytoplasm] → PAS_chr1-3_0094_peptide [mitochondrion]

1620. export PAS_chr1-3_0094 subunit from m
   PAS_chr1-3_0094_subunit [mitochondrion] → PAS_chr1-3_0094_subunit [cytoplasm]

1621. export PAS_chr1-3_0094 subunit from m
   PAS_chr1-3_0094_subunit [mitochondrion] → PAS_chr1-3_0094_subunit [cytoplasm]

1622. Importing PAS_chr1-3_0104 into m
   PAS_chr1-3_0104_peptide [cytoplasm] → PAS_chr1-3_0104_peptide [mitochondrion]

1623. export PAS_chr1-3_0104 subunit from m
   PAS_chr1-3_0104_subunit [mitochondrion] → PAS_chr1-3_0104_subunit [cytoplasm]

1624. export PAS_chr1-3_0104 subunit from m
   PAS_chr1-3_0104_subunit [mitochondrion] → PAS_chr1-3_0104_subunit [cytoplasm]

1625. PAS_chr1-3_0117_Post_translation_PSTA_sec_BIP_NEFS_complex
   2 H2O [cytoplasm] + 2 ATP [cytoplasm] + PAS_chr1-3_0117_translocate_3 [cytoplasm] → 2 H+ [cytoplasm] + 2 Phosphate [cytoplasm] + 2 ADP [cytoplasm] + PAS_chr1-3_0117 [endoplasmic reticulum]

1626. PAS_chr1-3_0117_Signal peptidase
   H2O [cytoplasm] + PAS_chr1-3_0117_translocate_3 [cytoplasm] → PAS_chr1-3_0117 [endoplasmic reticulum] + PAS_chr1-3_0117_sp [endoplasmic reticulum]

1627. PAS_chr1-3_0117_export sp to cytosol
   PAS_chr1-3_0117_sp [endoplasmic reticulum] → PAS_chr1-3_0117_sp [cytoplasm]

1628. PAS_chr1-3_0117_Survaliancecplx formation of misfoled protein_Yos9p_Hrd1p_Hrd3p
   8 Ubiquitin_for_Transfer [cytoplasm] + PAS_chr1-3_0117_misf_G5 [endoplasmic reticulum] → 8 Ubiquitin [cytoplasm] + PAS_chr1-3_0117_misf_G6 [cytoplasm]

1629. PAS_chr1-3_0117_COPII_common_ERGLA_Sec12p_Sar1p_Sec23p_Sec24p_Erv29p COPII formation
   PAS_chr1-3_0117_COP_coated [endoplasmic reticulum] → PAS_chr1-3_0117_COP_coated [cytoplasm]

1630. PAS_chr1-3_0117_COPII_common_ERGLA_Ypt1p_Uso1p_bug1p_Bet3p_Bet5p_Trs20p_Trs23p_Trs31p_Trs33p COPII fusion
   H2O [cytoplasm] + GTP [cytoplasm] + PAS_chr1-3_0117_COP_coated [cytoplasm] → H+ [cytoplasm] + Phosphate [cytoplasm] + GDP [cytoplasm] + PAS_chr1-3_0117 [Golgi]

1631. PAS chr1-3 0117 mature transportFromGolgiToOthercompartment
   PAS_chr1-3_0117_mature [Golgi] → PAS_chr1-3_0117_folding [mitochondrion]

1632. PAS_chr1-3_0138_Post_translation_PSTA_sec_BIP_NEFS_complex
   10 H2O [cytoplasm] + 10 ATP [cytoplasm] + PAS_chr1-3_0138_translocate_3 [cytoplasm] → 10 H+ [cytoplasm] + 10 Phosphate [cytoplasm] + 10 ADP [cytoplasm] + PAS_chr1-3_0138 [endoplasmic reticulum]

1633. PAS_chr1-3_0138_Signal peptidase
   H2O [cytoplasm] + PAS_chr1-3_0138_translocate_3 [cytoplasm] → PAS_chr1-3_0138 [endoplasmic reticulum] + PAS_chr1-3_0138_sp [endoplasmic reticulum]

1634. PAS_chr1-3_0138_export sp to cytosol
   PAS_chr1-3_0138_sp [endoplasmic reticulum] → PAS_chr1-3_0138_sp [cytoplasm]

1635. PAS_chr1-3_0138_M9_Survaliancecplx formation of misfoled protein_Yos9p_Hrd1p_Hrd3p
   8 Ubiquitin_for_Transfer [cytoplasm] + PAS_chr1-3_0138_M9_misf_G5 [endoplasmic reticulum] → 8 Ubiquitin [cytoplasm] + PAS_chr1-3_0138_M9_misf_G6 [cytoplasm]

1636. PAS chr1-3 0138 M9 ERAD sec Dsk2p Rad23p Png1p Uba1p complex
   PAS_chr1-3_0138_M9_misf_G6 [cytoplasm] → 4 N-Acetyl-D-glucosamine 1-phosphate [cytoplasm] + 14 D-Mannose [endoplasmic reticulum] + PAS_chr1-3_0138_misfolding [cytoplasm]

1637. PAS_chr1-3_0138_M8_COPII_common_ERGLA_Sec12p_Sar1p_Sec23p_Sec24p_Erv29p COPII formation
   PAS_chr1-3_0138_M8_COP_coated [endoplasmic reticulum] → PAS_chr1-3_0138_M8_COP_coated [cytoplasm]

1638. PAS_chr1-3_0138_M8_COPII_common_ERGLA_Ypt1p_Uso1p_bug1p_Bet3p_Bet5p_Trs20p_Trs23p_Trs31p_Trs33p COPII fusion
   H2O [cytoplasm] + GTP [cytoplasm] + PAS_chr1-3_0138_M8_COP_coated [cytoplasm] → H+ [cytoplasm] + Phosphate [cytoplasm] + GDP [cytoplasm] + PAS_chr1-3_0138_M8 [Golgi]

1639. PAS chr1-3 0138 M8 GNG G4 mature transportFromGolgiToOthercompartment
   PAS_chr1-3_0138_M8_GNG_G4_mature [Golgi] → PAS_chr1-3_0138_folding [Golgi membrane]

1640. OPMT1_no_5_fwd_complex_formation
   PAS_chr1-3_0138_folding [Golgi membrane] → OPMT1_no_5_fwd_complex [cytoplasm]

1641. OPMT2_no_5_fwd_complex_formation
   PAS_chr1-3_0138_folding [Golgi membrane] → OPMT2_no_5_fwd_complex [cytoplasm]

1642. sec_KTR_complex_formation
   PAS_chr1-3_0138_folding [Golgi membrane] + PAS_chr3_0215_folding [Golgi membrane] + PAS_chr3_1162_folding [Golgi membrane] + PAS_chr2-2_0201_folding [Golgi membrane] + PAS_chr1-4_0050_folding [endoplasmic reticulum membrane] + PAS_chr2-2_0105_folding [Golgi] → sec_KTR_complex [Golgi membrane]

1643. PAS_chr1-3_0153_Post_translation_PSTA_sec_BIP_NEFS_complex
   13 H2O [cytoplasm] + 13 ATP [cytoplasm] + PAS_chr1-3_0153_translocate_3 [cytoplasm] → 13 H+ [cytoplasm] + 13 Phosphate [cytoplasm] + 13 ADP [cytoplasm] + PAS_chr1-3_0153 [endoplasmic reticulum]

1644. PAS_chr1-3_0153_Signal peptidase
   H2O [cytoplasm] + PAS_chr1-3_0153_translocate_3 [cytoplasm] → PAS_chr1-3_0153 [endoplasmic reticulum] + PAS_chr1-3_0153_sp [endoplasmic reticulum]

1645. PAS_chr1-3_0153_export sp to cytosol
   PAS_chr1-3_0153_sp [endoplasmic reticulum] → PAS_chr1-3_0153_sp [cytoplasm]

1646. PAS chr1-3 0153 M9 ERADM sec Sbh1p Sss1p Ssh1p Cdc48p Ubx2p Ufd1p Npl4p complex
   8 Ubiquitin_for_Transfer [cytoplasm] + PAS_chr1-3_0153_M9_misf_G5 [endoplasmic reticulum] → 8 Ubiquitin [cytoplasm] + PAS_chr1-3_0153_M9_misf_G6 [cytoplasm]

1647. PAS chr1-3 0153 M9 ERAD sec Dsk2p Rad23p Png1p Uba1p complex
   PAS_chr1-3_0153_M9_misf_G6 [cytoplasm] → 4 N-Acetyl-D-glucosamine 1-phosphate [cytoplasm] + 14 D-Mannose [endoplasmic reticulum] + PAS_chr1-3_0153_misfolding [cytoplasm]

1648. PAS_chr1-3_0153_M8_COPII_common_ERGLA_Sec12p_Sar1p_Sec23p_Sec24p_Erv29p COPII formation
   PAS_chr1-3_0153_M8_COP_coated [endoplasmic reticulum] → PAS_chr1-3_0153_M8_COP_coated [cytoplasm]

1649. PAS_chr1-3_0153_M8_COPII_common_ERGLA_Ypt1p_Uso1p_bug1p_Bet3p_Bet5p_Trs20p_Trs23p_Trs31p_Trs33p COPII fusion
   H2O [cytoplasm] + GTP [cytoplasm] + PAS_chr1-3_0153_M8_COP_coated [cytoplasm] → H+ [cytoplasm] + Phosphate [cytoplasm] + GDP [cytoplasm] + PAS_chr1-3_0153_M8 [Golgi]

1650. PAS chr1-3 0153 M8 GNG G4 mature GLER COPI formation Arf1p Gea2p Rer1p Erd2p Cop1p Sec26p Sec27p Sec21p Ret2p Sec28p Ret3p
   2 H2O [cytoplasm] + 2 GTP [cytoplasm] + PAS_chr1-3_0153_M8_GNG_G4_mature [Golgi] → 2 H+ [cytoplasm] + 2 Phosphate [cytoplasm] + 2 GDP [cytoplasm] + PAS_chr1-3_0153_M8_GNG_G4_mature_COPI_G1 [cytoplasm]

1651. PAS chr1-3 0153 M8 GNG G4 mature GLER COPI uncoating and fission Rer1p Ret2p Cop1p Sec27p Sec21p Bet1p
   PAS_chr1-3_0153_M8_GNG_G4_mature_COPI_G1 [cytoplasm] → PAS_chr1-3_0153_mature [endoplasmic reticulum]

1652. PAS_chr1-3_0153_M8_GNG_G4_mature_GLER3_final demand
   PAS_chr1-3_0153_mature [endoplasmic reticulum] → PAS_chr1-3_0153_folding [endoplasmic reticulum membrane]

1653. ADEt2_no_1_fwd_complex_formation
   PAS_chr1-3_0153_folding [endoplasmic reticulum membrane] → ADEt2_no_1_fwd_complex [cytoplasm]

1654. CSNt2_no_1_fwd_complex_formation
   PAS_chr1-3_0153_folding [endoplasmic reticulum membrane] → CSNt2_no_1_fwd_complex [cytoplasm]

1655. GUAt2r_no_1_fwd_complex_formation
   PAS_chr1-3_0153_folding [endoplasmic reticulum membrane] → GUAt2r_no_1_fwd_complex [cytoplasm]

1656. GUAt2r_no_1_rvs_complex_formation
   PAS_chr1-3_0153_folding [endoplasmic reticulum membrane] → GUAt2r_no_1_rvs_complex [cytoplasm]

1657. PAS_chr1-3_0156_Post_translation_PSTA_sec_BIP_NEFS_complex
   7 H2O [cytoplasm] + 7 ATP [cytoplasm] + PAS_chr1-3_0156_translocate_3 [cytoplasm] → 7 H+ [cytoplasm] + 7 Phosphate [cytoplasm] + 7 ADP [cytoplasm] + PAS_chr1-3_0156 [endoplasmic reticulum]

1658. PAS_chr1-3_0156_Signal peptidase
   H2O [cytoplasm] + PAS_chr1-3_0156_translocate_3 [cytoplasm] → PAS_chr1-3_0156 [endoplasmic reticulum] + PAS_chr1-3_0156_sp [endoplasmic reticulum]

1659. PAS_chr1-3_0156_export sp to cytosol
   PAS_chr1-3_0156_sp [endoplasmic reticulum] → PAS_chr1-3_0156_sp [cytoplasm]

1660. PAS chr1-3 0156 OG M1 M9 ERADM sec Sbh1p Sss1p Ssh1p Cdc48p Ubx2p Ufd1p Npl4p complex
   8 Ubiquitin_for_Transfer [cytoplasm] + PAS_chr1-3_0156_OG_M1_M9_misf_G5 [endoplasmic reticulum] → 8 Ubiquitin [cytoplasm] + PAS_chr1-3_0156_OG_M1_M9_misf_G6 [cytoplasm]

1661. PAS chr1-3 0156 OG M1 M9 ERAD sec Dsk2p Rad23p Png1p Uba1p complex
   PAS_chr1-3_0156_OG_M1_M9_misf_G6 [cytoplasm] → 2 N-Acetyl-D-glucosamine 1-phosphate [cytoplasm] + 9 D-Mannose [endoplasmic reticulum] + PAS_chr1-3_0156_misfolding [cytoplasm]

1662. PAS_chr1-3_0156_OG_M1_M8_COPII_common_ERGLA_Sec12p_Sar1p_Sec23p_Sec24p_Erv29p COPII formation
   PAS_chr1-3_0156_OG_M1_M8_COP_coated [endoplasmic reticulum] → PAS_chr1-3_0156_OG_M1_M8_COP_coated [cytoplasm]

1663. PAS_chr1-3_0156_OG_M1_M8_COPII_common_ERGLA_Ypt1p_Uso1p_bug1p_Bet3p_Bet5p_Trs20p_Trs23p_Trs31p_Trs33p COPII fusion
   H2O [cytoplasm] + GTP [cytoplasm] + PAS_chr1-3_0156_OG_M1_M8_COP_coated [cytoplasm] → H+ [cytoplasm] + Phosphate [cytoplasm] + GDP [cytoplasm] + PAS_chr1-3_0156_OG_M1_M8 [Golgi]

1664. PAS chr1-3 0156 OG M1 M8 GNG G4 GOG G1 mature GLER COPI formation Arf1p Gea2p Rer1p Erd2p Cop1p Sec26p Sec27p Sec21p Ret2p Sec28p Ret3p
   2 H2O [cytoplasm] + 2 GTP [cytoplasm] + PAS_chr1-3_0156_OG_M1_M8_GNG_G4_GOG_G1_mature [Golgi] → 2 H+ [cytoplasm] + 2 Phosphate [cytoplasm] + 2 GDP [cytoplasm] + PAS_chr1-3_0156_OG_M1_M8_GNG_G4_GOG_G1_mature_COPI_G1 [cytoplasm]

1665. PAS chr1-3 0156 OG M1 M8 GNG G4 GOG G1 mature GLER COPI uncoating and fission Rer1p Ret2p Cop1p Sec27p Sec21p Bet1p
   PAS_chr1-3_0156_OG_M1_M8_GNG_G4_GOG_G1_mature_COPI_G1 [cytoplasm] → PAS_chr1-3_0156_mature [endoplasmic reticulum]

1666. PAS_chr1-3_0156_OG_M1_M8_GNG_G4_GOG_G1_mature_GLER3_final demand
   PAS_chr1-3_0156_mature [endoplasmic reticulum] → PAS_chr1-3_0156_folding [endoplasmic reticulum membrane]

1667. AGAT_PP_no_1_fwd_complex_formation
   PAS_chr1-3_0156_folding [endoplasmic reticulum membrane] → AGAT_PP_no_1_fwd_complex [cytoplasm]

1668. Importing PAS_chr1-3_0185 into m
   PAS_chr1-3_0185_peptide [cytoplasm] → PAS_chr1-3_0185_peptide [mitochondrion]

1669. export PAS_chr1-3_0185 subunit from m
   PAS_chr1-3_0185_subunit [mitochondrion] → PAS_chr1-3_0185_subunit [cytoplasm]

1670. export PAS_chr1-3_0185 subunit from m
   PAS_chr1-3_0185_subunit [mitochondrion] → PAS_chr1-3_0185_subunit [cytoplasm]

1671. Importing PAS_chr1-3_0190 into m
   PAS_chr1-3_0190_peptide [cytoplasm] → PAS_chr1-3_0190_peptide [mitochondrion]

1672. export PAS_chr1-3_0190 subunit from m
   PAS_chr1-3_0190_subunit [mitochondrion] → PAS_chr1-3_0190_subunit [cytoplasm]

1673. export PAS_chr1-3_0190 subunit from m
   PAS_chr1-3_0190_subunit [mitochondrion] → PAS_chr1-3_0190_subunit [cytoplasm]

1674. Importing PAS_chr1-3_0194 into m
   PAS_chr1-3_0194_peptide [cytoplasm] → PAS_chr1-3_0194_peptide [mitochondrion]

1675. export PAS_chr1-3_0194 subunit from m
   PAS_chr1-3_0194_subunit [mitochondrion] → PAS_chr1-3_0194_subunit [cytoplasm]

1676. export PAS_chr1-3_0194 subunit from m
   PAS_chr1-3_0194_subunit [mitochondrion] → PAS_chr1-3_0194_subunit [cytoplasm]

1677. Importing PAS_chr1-3_0206 into vm
   PAS_chr1-3_0206_peptide [cytoplasm] → PAS_chr1-3_0206_peptide [vacuolar membrane]

1678. export PAS_chr1-3_0206 subunit from vm
   PAS_chr1-3_0206_subunit [vacuolar membrane] → PAS_chr1-3_0206_subunit [cytoplasm]

1679. export PAS_chr1-3_0206 subunit from vm
   PAS_chr1-3_0206_subunit [vacuolar membrane] → PAS_chr1-3_0206_subunit [cytoplasm]

1680. Importing PAS_chr1-3_0210 into m
   PAS_chr1-3_0210_peptide [cytoplasm] → PAS_chr1-3_0210_peptide [mitochondrion]

1681. export PAS_chr1-3_0210 subunit from m
   PAS_chr1-3_0210_subunit [mitochondrion] → PAS_chr1-3_0210_subunit [cytoplasm]

1682. export PAS_chr1-3_0210 subunit from m
   PAS_chr1-3_0210_subunit [mitochondrion] → PAS_chr1-3_0210_subunit [cytoplasm]

1683. PAS_chr1-3_0212 Signal peptidase
   H2O [cytoplasm] + PAS_chr1-3_0212_translocate_3 [cytoplasm] → PAS_chr1-3_0212 [endoplasmic reticulum] + PAS_chr1-3_0212_sp [endoplasmic reticulum]

1684. PAS_chr1-3_0212_export sp to cytosol
   PAS_chr1-3_0212_sp [endoplasmic reticulum] → PAS_chr1-3_0212_sp [cytoplasm]

1685. PAS chr1-3 0212 OG M1 ERADM sec Sbh1p Sss1p Ssh1p Cdc48p Ubx2p Ufd1p Npl4p complex
   8 Ubiquitin_for_Transfer [cytoplasm] + PAS_chr1-3_0212_OG_M1_misf_G5 [endoplasmic reticulum] → 8 Ubiquitin [cytoplasm] + PAS_chr1-3_0212_OG_M1_misf_G6 [cytoplasm]

1686. PAS chr1-3 0212 OG M1 ERAD sec Dsk2p Rad23p Png1p Uba1p complex
   PAS_chr1-3_0212_OG_M1_misf_G6 [cytoplasm] → D-Mannose [endoplasmic reticulum] + PAS_chr1-3_0212_misfolding [cytoplasm]

1687. PAS_chr1-3_0212_OG_M1_COPII_common_ERGLA_Sec12p_Sar1p_Sec23p_Sec24p_Erv29p COPII formation
   PAS_chr1-3_0212_OG_M1_COP_coated [endoplasmic reticulum] → PAS_chr1-3_0212_OG_M1_COP_coated [cytoplasm]

1688. PAS_chr1-3_0212_OG_M1_COPII_common_ERGLA_Ypt1p_Uso1p_bug1p_Bet3p_Bet5p_Trs20p_Trs23p_Trs31p_Trs33p COPII fusion
   H2O [cytoplasm] + GTP [cytoplasm] + PAS_chr1-3_0212_OG_M1_COP_coated [cytoplasm] → H+ [cytoplasm] + Phosphate [cytoplasm] + GDP [cytoplasm] + PAS_chr1-3_0212_OG_M1 [Golgi]

1689. PAS chr1-3 0212 OG M1 GOG G1 mature GLER COPI formation Arf1p Gea2p Rer1p Erd2p Cop1p Sec26p Sec27p Sec21p Ret2p Sec28p Ret3p
   2 H2O [cytoplasm] + 2 GTP [cytoplasm] + PAS_chr1-3_0212_OG_M1_GOG_G1_mature [Golgi] → 2 H+ [cytoplasm] + 2 Phosphate [cytoplasm] + 2 GDP [cytoplasm] + PAS_chr1-3_0212_OG_M1_GOG_G1_mature_COPI_G1 [cytoplasm]

1690. PAS chr1-3 0212 OG M1 GOG G1 mature GLER COPI uncoating and fission Rer1p Ret2p Cop1p Sec27p Sec21p Bet1p
   PAS_chr1-3_0212_OG_M1_GOG_G1_mature_COPI_G1 [cytoplasm] → PAS_chr1-3_0212_mature [endoplasmic reticulum]

1691. PAS_chr1-3_0212_OG_M1_GOG_G1_mature_GLER3_final demand
   PAS_chr1-3_0212_mature [endoplasmic reticulum] → PAS_chr1-3_0212_folding [endoplasmic reticulum membrane]

1692. LNS14DM_no_2_fwd_complex_formation
   PAS_chr1-3_0212_folding [endoplasmic reticulum membrane] → LNS14DM_no_2_fwd_complex [cytoplasm]

1693. PAS_chr1-3_0218_Post_translation_PSTA_sec_BIP_NEFS_complex
   9 H2O [cytoplasm] + 9 ATP [cytoplasm] + PAS_chr1-3_0218_translocate_3 [cytoplasm] → 9 H+ [cytoplasm] + 9 Phosphate [cytoplasm] + 9 ADP [cytoplasm] + PAS_chr1-3_0218 [endoplasmic reticulum]

1694. PAS_chr1-3_0218_Signal peptidase
   H2O [cytoplasm] + PAS_chr1-3_0218_translocate_3 [cytoplasm] → PAS_chr1-3_0218 [endoplasmic reticulum] + PAS_chr1-3_0218_sp [endoplasmic reticulum]

1695. PAS_chr1-3_0218_export sp to cytosol
   PAS_chr1-3_0218_sp [endoplasmic reticulum] → PAS_chr1-3_0218_sp [cytoplasm]

1696. PAS_chr1-3_0218_ERADM_sec_Sbh1p_Sss1p_Ssh1p_Cdc48p_Ubx2p_Ufd1p_Npl4p_complex
   8 Ubiquitin_for_Transfer [cytoplasm] + PAS_chr1-3_0218_misf_G5 [endoplasmic reticulum] → 8 Ubiquitin [cytoplasm] + PAS_chr1-3_0218_misf_G6 [cytoplasm]

1697. PAS_chr1-3_0218_COPII_common_ERGLA_Sec12p_Sar1p_Sec23p_Sec24p_Erv29p COPII formation
   PAS_chr1-3_0218_COP_coated [endoplasmic reticulum] → PAS_chr1-3_0218_COP_coated [cytoplasm]

1698. PAS_chr1-3_0218_COPII_common_ERGLA_Ypt1p_Uso1p_bug1p_Bet3p_Bet5p_Trs20p_Trs23p_Trs31p_Trs33p COPII fusion
   H2O [cytoplasm] + GTP [cytoplasm] + PAS_chr1-3_0218_COP_coated [cytoplasm] → H+ [cytoplasm] + Phosphate [cytoplasm] + GDP [cytoplasm] + PAS_chr1-3_0218 [Golgi]

1699. PAS chr1-3 0218 mature GLER COPI formation Arf1p Gea2p Rer1p Erd2p Cop1p Sec26p Sec27p Sec21p Ret2p Sec28p Ret3p
   2 H2O [cytoplasm] + 2 GTP [cytoplasm] + PAS_chr1-3_0218_mature [Golgi] → 2 H+ [cytoplasm] + 2 Phosphate [cytoplasm] + 2 GDP [cytoplasm] + PAS_chr1-3_0218_mature_COPI_G1 [cytoplasm]

1700. PAS chr1-3 0218 mature GLER COPI uncoating and fission Rer1p Ret2p Cop1p Sec27p Sec21p Bet1p
   PAS_chr1-3_0218_mature_COPI_G1 [cytoplasm] → PAS_chr1-3_0218_mature [endoplasmic reticulum]

1701. PAS_chr1-3_0218_mature_GLER3_final demand
   PAS_chr1-3_0218_mature [endoplasmic reticulum] → PAS_chr1-3_0218_folding [endoplasmic reticulum membrane]

1702. MIPCS124_SC_no_1_fwd_complex_formation
   PAS_chr1-3_0218_folding [endoplasmic reticulum membrane] → MIPCS124_SC_no_1_fwd_complex [cytoplasm]

1703. MIPCS126_SC_no_1_fwd_complex_formation
   PAS_chr1-3_0218_folding [endoplasmic reticulum membrane] → MIPCS126_SC_no_1_fwd_complex [cytoplasm]

1704. MIPCS224_SC_no_1_fwd_complex_formation
   PAS_chr1-3_0218_folding [endoplasmic reticulum membrane] → MIPCS224_SC_no_1_fwd_complex [cytoplasm]

1705. MIPCS226_SC_no_1_fwd_complex_formation
   PAS_chr1-3_0218_folding [endoplasmic reticulum membrane] → MIPCS226_SC_no_1_fwd_complex [cytoplasm]

1706. MIPCS324_SC_no_1_fwd_complex_formation
   PAS_chr1-3_0218_folding [endoplasmic reticulum membrane] → MIPCS324_SC_no_1_fwd_complex [cytoplasm]

1707. MIPCS326_SC_no_1_fwd_complex_formation
   PAS_chr1-3_0218_folding [endoplasmic reticulum membrane] → MIPCS326_SC_no_1_fwd_complex [cytoplasm]

1708. MIPCS424_SC_no_1_fwd_complex_formation
   PAS_chr1-3_0218_folding [endoplasmic reticulum membrane] → MIPCS424_SC_no_1_fwd_complex [cytoplasm]

1709. MIPCS426_SC_no_1_fwd_complex_formation
   PAS_chr1-3_0218_folding [endoplasmic reticulum membrane] → MIPCS426_SC_no_1_fwd_complex [cytoplasm]

1710. Importing PAS_chr1-3_0220 into m
   PAS_chr1-3_0220_peptide [cytoplasm] → PAS_chr1-3_0220_peptide [mitochondrion]

1711. export PAS_chr1-3_0220 subunit from m
   PAS_chr1-3_0220_subunit [mitochondrion] → PAS_chr1-3_0220_subunit [cytoplasm]

1712. export PAS_chr1-3_0220 subunit from m
   PAS_chr1-3_0220_subunit [mitochondrion] → PAS_chr1-3_0220_subunit [cytoplasm]

1713. PAS_chr1-3_0225_Post_translation_PSTA_sec_BIP_NEFS_complex
   43 H2O [cytoplasm] + 43 ATP [cytoplasm] + PAS_chr1-3_0225_translocate_3 [cytoplasm] → 43 H+ [cytoplasm] + 43 Phosphate [cytoplasm] + 43 ADP [cytoplasm] + PAS_chr1-3_0225 [endoplasmic reticulum]

1714. PAS_chr1-3_0225_Signal peptidase
   H2O [cytoplasm] + PAS_chr1-3_0225_translocate_3 [cytoplasm] → PAS_chr1-3_0225 [endoplasmic reticulum] + PAS_chr1-3_0225_sp [endoplasmic reticulum]

1715. PAS_chr1-3_0225_export sp to cytosol
   PAS_chr1-3_0225_sp [endoplasmic reticulum] → PAS_chr1-3_0225_sp [cytoplasm]

1716. PAS chr1-3 0225 OG M1 M9 ERADM sec Sbh1p Sss1p Ssh1p Cdc48p Ubx2p Ufd1p Npl4p complex
   8 Ubiquitin_for_Transfer [cytoplasm] + PAS_chr1-3_0225_OG_M1_M9_misf_G5 [endoplasmic reticulum] → 8 Ubiquitin [cytoplasm] + PAS_chr1-3_0225_OG_M1_M9_misf_G6 [cytoplasm]

1717. PAS chr1-3 0225 OG M1 M9 ERAD sec Dsk2p Rad23p Png1p Uba1p complex
   PAS_chr1-3_0225_OG_M1_M9_misf_G6 [cytoplasm] → 2 N-Acetyl-D-glucosamine 1-phosphate [cytoplasm] + 8 D-Mannose [endoplasmic reticulum] + PAS_chr1-3_0225_misfolding [cytoplasm]

1718. PAS_chr1-3_0225_OG_M1_M8_COPII_common_ERGLA_Sec12p_Sar1p_Sec23p_Sec24p_Erv29p COPII formation
   PAS_chr1-3_0225_OG_M1_M8_COP_coated [endoplasmic reticulum] → PAS_chr1-3_0225_OG_M1_M8_COP_coated [cytoplasm]

1719. PAS_chr1-3_0225_OG_M1_M8_COPII_common_ERGLA_Ypt1p_Uso1p_bug1p_Bet3p_Bet5p_Trs20p_Trs23p_Trs31p_Trs33p COPII fusion
   H2O [cytoplasm] + GTP [cytoplasm] + PAS_chr1-3_0225_OG_M1_M8_COP_coated [cytoplasm] → H+ [cytoplasm] + Phosphate [cytoplasm] + GDP [cytoplasm] + PAS_chr1-3_0225_OG_M1_M8 [Golgi]

1720. PAS chr1-3 0225 OG M1 M8 GNG G4 GOG G1 mature GLER COPI formation Arf1p Gea2p Rer1p Erd2p Cop1p Sec26p Sec27p Sec21p Ret2p Sec28p Ret3p
   2 H2O [cytoplasm] + 2 GTP [cytoplasm] + PAS_chr1-3_0225_OG_M1_M8_GNG_G4_GOG_G1_mature [Golgi] → 2 H+ [cytoplasm] + 2 Phosphate [cytoplasm] + 2 GDP [cytoplasm] + PAS_chr1-3_0225_OG_M1_M8_GNG_G4_GOG_G1_mature_COPI_G1 [cytoplasm]

1721. PAS chr1-3 0225 OG M1 M8 GNG G4 GOG G1 mature GLER COPI uncoating and fission Rer1p Ret2p Cop1p Sec27p Sec21p Bet1p
   PAS_chr1-3_0225_OG_M1_M8_GNG_G4_GOG_G1_mature_COPI_G1 [cytoplasm] → PAS_chr1-3_0225_mature [endoplasmic reticulum]

1722. PAS_chr1-3_0225_OG_M1_M8_GNG_G4_GOG_G1_mature_GLER3_final demand
   PAS_chr1-3_0225_mature [endoplasmic reticulum] → PAS_chr1-3_0225_folding [endoplasmic reticulum membrane]

1723. 13GS_no_2_fwd_complex_formation
   PAS_chr1-3_0225_folding [endoplasmic reticulum membrane] + PAS_chr3_0602_folding [endoplasmic reticulum membrane] → 13GS_no_2_fwd_complex [cytoplasm]

1724. PAS_chr1-3_0226 Signal peptidase
   H2O [cytoplasm] + PAS_chr1-3_0226_translocate_3 [cytoplasm] → PAS_chr1-3_0226 [endoplasmic reticulum] + PAS_chr1-3_0226_sp [endoplasmic reticulum]

1725. PAS_chr1-3_0226_export sp to cytosol
   PAS_chr1-3_0226_sp [endoplasmic reticulum] → PAS_chr1-3_0226_sp [cytoplasm]